model (LabFisUFV/KmarxianusEthanol), a genome-scale metabolic model of an organism or community that the file does not name: subsystems with one or two reactions

1. UTP:alpha-D-glucose-1-phosphate uridylyltransferase
   D-glucose 1-phosphate + H+ + UTP + 1.95561 prot_W0TEV0 -> diphosphate + UDP-D-glucose  (cytoplasm)
   Genes: KLMA_60317
Subsystem: Pentose and glucuronate interconversions

1. UDP-D-glucose[c]<=>(1->3)-beta-D-glucan[c]+UDP[c]
   UDP-D-glucose + 0.895018 prot_W0TDH9 -> (1->3)-beta-D-glucan + H+ + UDP  (cytoplasm)
   Genes: KLMA_50197
Subsystem: Starch and sucrose metabolism

1. hydrogen-peroxide:hydrogen-peroxide oxidoreductase
   2 hydrogen peroxide + 2.67845 prot_W0TDG7 -> 2 H2O + oxygen  (cytoplasm)
   Genes: KLMA_60401
Subsystem: Glyoxylate and dicarboxylate metabolism

1. CDP-diacylglycerol:myo-inositol 3-phosphatidyltransferase
   myo-inositol + CDP-diacylglycerol + 1.09681 prot_W0TDE8 -> 1-phosphatidyl-1D-myo-inositol + CMP + H+  (cytoplasm)
   Genes: KLMA_50434
Subsystem: Inositol phosphate metabolism

1. D-fructose-1,6-bisphosphate D-glyceraldehyde-3-phosphate-lyase (glycerone-phosphate-forming) (reversible)
   D-fructose 1,6-bisphosphate + 0.183067 prot_W0T9W3 -> dihydroxyacetone phosphate + 4 H+ + D-glyceraldehyde 3-phosphate  (cytoplasm)
   Genes: KLMA_40388
Subsystem: Methane metabolism

1. glycine synthase;
   L-glycine + NAD + THF + 0.798217 prot_W0TBW1 -> 5,10-methylenetetrahydrofolate + ammonium + CO2 + 2 H+ + NADH  (cytoplasm)
   Genes: KLMA_50231
Subsystem: Nitrogen metabolism

1. Acyl-CoA:cholesterol O-acyltransferase
   ergosterol + acyl-CoA + 64.6932 prot_W0T8N7 -> CoA + ergosterol ester  (cytoplasm)
   Genes: KLMA_30485
Subsystem: Steroid biosynthesis

1. L-Alanine:glyoxylate aminotransferase (reversible)
   L-glycine + pyruvate + 0.183766 prot_W0T562 -> glyoxylate + L-alanine  (cytoplasm)
   Genes: KLMA_20304
Subsystem: Alanine, aspartate and glutamate metabolism

1. S-Adenosyl-L-homocysteine hydrolase
   H2O + S-adenosyl-L-homocysteine + 5.53474 prot_W0T8N1 -> adenosine + L-homocysteine  (cytoplasm)
   Genes: KLMA_30687
2. 5-Methyltetrahydrofolate:L-homocysteine S-methyltransferase
   5-methyltetrahydrofolate + 2 H+ + L-homocysteine + 14.1946 prot_W0TKF9 -> L-methionine + THF  (cytoplasm)
   Genes: KLMA_80348
Subsystem: Cysteine and methionine metabolism

1. L-Isoleucine:2-oxoglutarate aminotransferase (reversible)
   (S)-3-methyl-2-oxopentanoate + L-glutamate + 0.569423 prot_W0T5N8 -> 2-oxoglutarate + L-isoleucine  (cytoplasm)
   Genes: KLMA_10514
Subsystem: Valine, leucine and isoleucine degradation

1. L-Arginine amidinohydrolase
   H2O + L-arginine + 0.100652 prot_W0TCC3 -> H+ + urea + L-ornithine  (cytoplasm)
   Genes: KLMA_50024
Subsystem: Arginine and proline metabolism

1. glutathione:hydrogen-peroxide oxidoreductase (reversible)
   glutathione disulfide + 2 H2O + 1.67633 prot_W0T647 -> 2 glutathione + hydrogen peroxide  (cytoplasm)
   Genes: KLMA_20407
Subsystem: Glutathione metabolism

1. ATP:thiamine diphosphotransferase
   ATP + H+ + thiamine + 1.88336 prot_W0TA94 -> AMP + TDP  (cytoplasm)
   Genes: KLMA_20566
2. ATP:thiamine-diphosphate phosphotransferase
   ATP + TDP + 1.81468 prot_W0TCH6 -> ADP + 2 H+ + TTP  (cytoplasm)
   Genes: KLMA_40487
Subsystem: Thiamine metabolism

1. ATP:riboflavin 5'-phosphotransferase
   ATP + riboflavin + 7.01644 prot_W0T9X0 -> ADP + FMN + H+  (cytoplasm)
   Genes: KLMA_30523
2. ATP:FMN adenylyltransferase
   ATP + FMN + H+ + 1.38831 prot_W0TF41 -> diphosphate + FAD  (cytoplasm)
   Genes: KLMA_70404
Subsystem: Riboflavin metabolism

1. ATP:NAD+ 2'-phosphotransferase
   ATP + NAD + 4.25487 prot_W0T7H6 -> ADP + H+ + NADP(+)  (cytoplasm)
   Genes: KLMA_30282
2. ATP:nicotinamide-nucleotide adenylyltransferase
   ATP + H+ + NMN + 3.13584 prot_W0T9I4 -> diphosphate + NAD  (cytoplasm)
   Genes: KLMA_40046
Subsystem: Nicotinate and nicotinamide metabolism

1. ATP:D-glucose 6-phosphotransferase
   ATP + D-glucose + H+ + 0.481471 prot_W0T3P9 -> ADP + D-glucose 6-phosphate  (cytoplasm)
   Genes: KLMA_10051
2. alpha-D-glucose 1,6-phosphomutase (reversible)
   D-glucose 6-phosphate + 0.184546 prot_W0TBD3 -> D-glucose 1-phosphate + 2 H+  (cytoplasm)
   Genes: KLMA_30099
Subsystem: Streptomycin biosynthesis

1. Fructose 1-6-biphosphate conversions (beta-D-Fructose1,6-phosphate=>Fructose1,6-phosphate)
   4 H+ + beta-D-fructose 1,6-bisphosphate + 0.220944 prot_standard -> D-fructose 1,6-bisphosphate  (cytoplasm)
Subsystem: Isomerization reactions

1. active diffusion: decanoate [e]=>[c]
   decanoate [extracellular] + H2O [extracellular] + ATP [extracellular] + 0.0426569 prot_W0THT4 [cytoplasm] -> decanoate [cytoplasm] + H+ [extracellular] + phosphate [extracellular] + ADP [extracellular]
   Genes: KLMA_80322
2. active diffusion: palmitate [m]=>[c]
   ATP [cytoplasm] + H2O [cytoplasm] + palmitate [extracellular] + 12.3775 prot_W0T760 [cytoplasm] -> ADP [cytoplasm] + H+ [cytoplasm] + palmitate [cytoplasm] + phosphate [cytoplasm]
   Genes: KLMA_20193
Subsystem: Transport reaction (active diffusion)